Recon3D_Harvey_Used_in_Script_120502 (opencobra/COBRA.papers): Steroid metabolism
Organism: Homo sapiens
61 reactions and 48 genes.

1. 5Alpha-Dihydrotestosterone Sulfotransferase (5ADTSTSTERONESULT)
   3'-Phosphoadenylyl sulfate + 5alpha-Dihydrotestosterone => H+ + Adenosine 3',5'-bisphosphate + 5alpha-Dihydrotestosterone sulfate  (cytosol)
   Genes: SULT2A1 or SULT1A3

2. 11-Beta-Hydroxysteroid Dehydrogenase Type 1 (HSD11B1r), EC 1.1.1.146
   H+ + NADPH + Cortsn r <=> NADP+ + Crtsl c  (endoplasmic reticulum)
   Genes: HSD11B1 or HSD11B1

3. 11-Beta-Hydroxysteroid Dehydrogenase Type 2 (HSD11B2r), EC 1.1.1.146
   H+ + NADH + Cortsn r <=> NAD+ + Crtsl c  (endoplasmic reticulum)
   Genes: HSD11B2

4. 3 Beta-Hydroxysteroid Dehydrogenase/Delta 5->4-Isomerase Type I (HSD3B11r), EC 5.3.3.1
   NAD+ + Prgnlone c => H+ + NADH + Prgstrn c  (endoplasmic reticulum)
   Genes: HSD3B2

5. Cytochrome P450 17A1 (P45017A3r), EC 1.14.99.9
   O2 + H+ + NADPH + Prgstrn c => H2O + NADP+ + 17alpha-Hydroxyprogesterone  (endoplasmic reticulum)
   Genes: CYP17A1

6. Cytochrome P450 17A1 (P45017A4r), EC 1.14.99.9
   0.5 O2 + H+ + NADPH + 17alpha-Hydroxyprogesterone => Acetaldehyde + H2O + NADP+ + Androst-4-ene-3,17-dione  (endoplasmic reticulum)
   Genes: CYP17A1

7. 17-Beta-Hydroxysteroid Dehydrogenase (HSD17B2r), EC 1.1.1.51
   H+ + NADH + Androst-4-ene-3,17-dione => NAD+ + Tststerone c  (endoplasmic reticulum)
   Genes: HSD17B2

8. Aromatase (P45019A2r)
   2 O2 + NADPH + Tststerone c => 2 H2O + NADP+ + Estradiol c + Formate  (endoplasmic reticulum)
   Genes: CYP19A1 or CYP19A1

9. Cytochrome P450 1B1 (P4501B1r)
   O2 + H+ + NADPH + Estradiol c => H2O + NADP+ + 4,17 dihydroxy estradiol  (endoplasmic reticulum)
   Genes: CYP1B1 or CYP3A4

10. UDP-Glucuronosyltransferase 1-10 Precursor, Microsomal (UGT1A6r), EC 2.4.1.17
   Estradiol c + UDP-D-glucuronate => 17beta-estradiol 3-glucosiduronic acid + UDP C9H11N2O12P2  (endoplasmic reticulum)
   Genes: UGT1A10 or UGT1A8

11. UDP-Glucuronosyltransferase 1-10 Precursor, Microsomal (UGT1A10r), EC 2.4.1.17
   Bilirubin cytosol + UDP-D-glucuronate <=> Bilirubin monoglucuronide + UDP C9H11N2O12P2  (endoplasmic reticulum)
   Genes: UGT1A8

12. ESTRr
   O2 + H+ + NADPH + Estradiol c => H2O + NADP+ + Estriol c  (endoplasmic reticulum)

13. UDP-Glucuronosyltransferase 1-10 Precursor, Microsomal (UGT1A8r), EC 2.4.1.17
   Estriol c + UDP-D-glucuronate => 16-Glucuronide-estriol + UDP C9H11N2O12P2  (endoplasmic reticulum)
   Genes: UGT2B4 or UGT1A10 or UGT2B28 or UGT1A8

14. Cytochrome P450 P450 3A43 (P4503A43r), EC 1.14.14.1
   O2 + H+ + NADPH + Tststerone c => H2O + NADP+ + W hydroxy testosterone; 19-Hydroxytestosterone  (endoplasmic reticulum)
   Genes: CYP3A43 or CYP3A43 or CYP3A43

15. Cytochrome P450 P450 3A7 (P4503A7r)
   O2 + H+ + NADPH + Tststerone c => 6 beta hydroxy testosterone + H2O + NADP+  (endoplasmic reticulum)
   Genes: CYP3A7

16. 3-Oxo-5-Alpha-Steroid 4-Dehydrogenase (SR5ARr), EC 1.3.1.3
   H+ + NADPH + Tststerone c => 5alpha-Dihydrotestosterone + NADP+  (endoplasmic reticulum)
   Genes: SRD5A2 or SRD5A1

17. UDP-Glucuronosyltransferase 1-10 Precursor, Microsomal (UGT1A9r)
   5alpha-Dihydrotestosterone + UDP-D-glucuronate => 5alpha-Dihydrotestosterone glucuronide + UDP C9H11N2O12P2  (endoplasmic reticulum)
   Genes: UGT2B28

18. UDP-Glucuronosyltransferase 1-10 Precursor, Microsomal (UGT1A4r), EC 2.4.1.17
   Tststerone c + UDP-D-glucuronate => UDP C9H11N2O12P2 + Testosterone 3-glucosiduronic acid  (endoplasmic reticulum)
   Genes: UGT1A10 or UGT2B28 or UGT1A8

19. Aromatase (P45019A1r)
   2 O2 + NADPH + Androst-4-ene-3,17-dione => 2 H2O + NADP+ + Estrone cytosol + Formate  (endoplasmic reticulum)
   Genes: CYP19A1 or CYP19A1

20. Testicular 17-Beta-Hydroxysteroid Dehydrogenase (HSD17B7r), EC 1.1.1.51, 1.1.1.62
   H+ + NADPH + Estrone cytosol => NADP+ + Estradiol c  (endoplasmic reticulum)
   Genes: HSD17B7

21. 17-Beta-Hydroxysteroid Dehydrogenase (HSD17B8r), EC 1.1.1.51, 1.1.1.62
   H+ + NADH + Estrone cytosol => NAD+ + Estradiol c  (endoplasmic reticulum)
   Genes: HSD17B2

22. UDP-Glucuronosyltransferase 1-10 Precursor, Microsomal (UGT1A1r), EC 2.4.1.17
   Estrone cytosol + UDP-D-glucuronate => Estrone 3-glucosiduronic acid + UDP C9H11N2O12P2  (endoplasmic reticulum)
   Genes: UGT1A10 or UGT1A8

23. 3-Oxo-5-Alpha-Steroid 4-Dehydrogenase (SR5AR2r), EC 1.3.1.22
   H+ + NADPH + Androst-4-ene-3,17-dione => NADP+ + 5alpha-androstane-3,17-dione  (endoplasmic reticulum)
   Genes: SRD5A1 or SRD5A2

24. 3 Alpha-Hydroxysteroid Dehydrogenase (Type 3) (HSD3A1r), EC 1.1.1.50
   H+ + NADH + 5alpha-androstane-3,17-dione <=> Andrstrn c + NAD+  (endoplasmic reticulum)
   Genes: AKR1C4

25. 17-Beta-Hydroxysteroid Dehydrogenase (Type 7) (HSD17B9r)
   1.5 O2 + Andrstrn c + H+ + NADPH => 2 H2O + NADP+ + 16alpha-hydroxydehydroepiandrosterone  (endoplasmic reticulum)
   Genes: HSD17B7

26. 3 Beta-Hydroxysteroid Dehydrogenase Type 1 (HSD3B2r)
   H+ + NADH + 16alpha-hydroxydehydroepiandrosterone => H2O + NAD+ + 5alpha-androstane-3,17-dione  (endoplasmic reticulum)
   Genes: HSD3B2

27. 3 Alpha-Hydroxysteroid Dehydrogenase (Type 3) (HSD3A2r), EC 1.1.1.50
   H+ + NADPH + 5alpha-androstane-3,17-dione <=> Andrstrn c + NADP+  (endoplasmic reticulum)
   Genes: AKR1C4

28. UDP-Glucuronosyltransferase 1-10 Precursor, Microsomal (UGT1A3r), EC 2.4.1.17
   Andrstrn c + UDP-D-glucuronate => Androsterone glucuronide + UDP C9H11N2O12P2  (endoplasmic reticulum)
   Genes: UGT2B7 or UGT1A10 or UGT2B28 or UGT1A8 or UGT2B17

29. 3 Beta-Hydroxysteroid Dehydrogenase Type 1 (HSD3B3r)
   H+ + NADPH + 16alpha-hydroxydehydroepiandrosterone => H2O + NADP+ + 5alpha-androstane-3,17-dione  (endoplasmic reticulum)
   Genes: HSD3B2

30. Testicular 17-Beta-Hydroxysteroid Dehydrogenase (HSD17B3r), EC 1.1.1.64
   H+ + NADPH + Androst-4-ene-3,17-dione => NADP+ + Tststerone c  (endoplasmic reticulum)
   Genes: HSD17B3

31. Steroid 21-Hydroxylase (P45021A2r), EC 1.14.13
   O2 + H+ + NADPH + 17alpha-Hydroxyprogesterone => 11docrtsl c + H2O + NADP+  (endoplasmic reticulum)
   Genes: CYP21A2

32. Steroid 21-Hydroxylase (P45021A1r), EC 1.14.13
   O2 + H+ + NADPH + Prgstrn c => 11-Deoxycorticosterone + H2O + NADP+  (endoplasmic reticulum)
   Genes: CYP21A2

33. Cytochrome P450 11A1, Mitochondrial [Precursor] (P45011A1m)
   2 O2 + H+ + NADPH + Chsterol c => 2 H2O + NADP+ + 4-Methylpentanal + Prgnlone c  (mitochondrion)
   Genes: CYP11A1

34. Steroid 11-Beta-Hydroxylase (P45011B11m)
   11-Deoxycorticosterone + O2 + H+ + NADPH => H2O + NADP+ + Corticosterone  (mitochondrion)
   Genes: CYP11B1

35. Steroid 11-Beta-Hydroxylase (P45011B12m), EC 1.14.15.4
   11docrtsl c + O2 + H+ + NADPH => H2O + NADP+ + Crtsl c  (mitochondrion)
   Genes: CYP11B1

36. Steroid 11-Beta-Hydroxylase (P45011B21m)
   11-Deoxycorticosterone + 2 O2 + H+ + NADPH => 2 H2O + NADP+ + Aldstrn c  (mitochondrion)
   Genes: CYP11B2

37. Cytochrome P450 17A1 (P45017A1r), EC 1.14.99.9
   O2 + H+ + NADPH + Prgnlone c => H2O + NADP+ + 17alpha-Hydroxypregnenolone  (endoplasmic reticulum)
   Genes: CYP17A1

38. 3 Beta-Hydroxysteroid Dehydrogenase/Delta 5->4-Isomerase Type I (HSD3B13r), EC 5.3.3.1
   NAD+ + 17alpha-Hydroxypregnenolone => H+ + NADH + 17alpha-Hydroxyprogesterone  (endoplasmic reticulum)
   Genes: HSD3B2

39. Cytochrome P450 17A1 (P45017A2r), EC 1.14.99.9
   0.5 O2 + H+ + NADPH + 17alpha-Hydroxypregnenolone => Acetaldehyde + H2O + NADP+ + Dehydroepiandrosterone  (endoplasmic reticulum)
   Genes: CYP17A1

40. 3 Beta-Hydroxysteroid Dehydrogenase/Delta 5->4-Isomerase Type I (HSD3B12r), EC 5.3.3.1
   NAD+ + Dehydroepiandrosterone => H+ + NADH + Androst-4-ene-3,17-dione  (endoplasmic reticulum)
   Genes: HSD3B2

41. Steryl-Sulfatase (STS1r), EC 3.1.6.2
   H2O + Dehydroepiandrosterone sulfate => H+ + Dehydroepiandrosterone + Sulfate  (endoplasmic reticulum)
   Genes: STS

42. Steryl-Sulfatase (RE1100R)
   H2O + Cholesterol sulfate <=> H+ + Chsterol c + Sulfate  (endoplasmic reticulum)
   Genes: STS

43. Testosterone Sulfotransferase (TSTSTERONESULT)
   3'-Phosphoadenylyl sulfate + Tststerone c => H+ + Adenosine 3',5'-bisphosphate + Tststerones c  (cytosol)
   Genes: SULT2A1 or SULT2A1 or SULT1A3

44. UDP-Glucuronosyltransferase 1-10 Precursor, Microsomal (UGT1A2r), EC 2.4.1.95
   Bilirubin cytosol + 2 UDP-D-glucuronate => Bilirubin beta-diglucuronide + 2 UDP C9H11N2O12P2  (endoplasmic reticulum)
   Genes: UGT1A10 or UGT1A8 or UGT1A6 or UGT1A5 or UGT1A9 or UGT1A1 or UGT1A3 or UGT1A7 or UGT1A4

45. 17Beta-Estradiol 17-Dehydrogenase (RE2766C), EC 1.1.1.64
   NADP+ + Tststerone c <=> H+ + NADPH + Androst-4-ene-3,17-dione  (cytosol)
   Genes: RDH8

46. Hydroxylation of Androst-4-Ene-3, 17-Dione (AND19ONEc)
   O2 + H+ + NADPH + Androst-4-ene-3,17-dione => H2O + NADP+ + 19-Hydroxyandrost-4-Ene-3,17-Dione  (cytosol)
   Genes: CYP2D6

47. ESTR2r
   H+ + NADH + 16alpha-Hydroxyestrone => NAD+ + Estriol c  (endoplasmic reticulum)

48. 3Alpha, 7Alpha, 12Alpha-Trihydroxy-5Beta-Cholest-24-Enoyl Coenzyme A Hydratase (HMR_1644)
   H2O + 3alpha,7alpha,12alpha-Trihydroxy-5beta-cholest-24-enoyl-CoA => 3alpha,7alpha,12alpha,24-Tetrahydroxy-5beta-cholestanoyl-CoA  (mitochondrion)
   Genes: HSD17B4

49. 3-Hydroxyacyl Coenzyme A Dehydrogenase (HMR_1651)
   NAD+ + 3alpha,7alpha,12alpha,24-Tetrahydroxy-5beta-cholestanoyl-CoA <=> H+ + NADH + 3alpha,7alpha,12alpha-Trihydroxy-5beta-24-oxocholestanoyl-CoA  (mitochondrion)
   Genes: HSD17B10 or HADHA or HADH

50. Aldo-Keto Reductase Family 1, Member C1 (Chlordecone Reductase (AKR1C1), EC 1.1.1.149
   H+ + NADPH + Prgstrn c => NADP+ + 20alpha-Hydroxyprogesterone  (cytosol)
   Genes: AKR1C1

51. Steroid Sulfotransferase (CHSTEROLSULT), EC 2.8.2.2
   3'-Phosphoadenylyl sulfate + Chsterol c => H+ + Adenosine 3',5'-bisphosphate + Cholesterol sulfate  (cytosol)
   Genes: SULT2B1 or SULT1A3

52. Steryl-Sulfatase (RE1100C)
   H2O + Cholesterol sulfate <=> H+ + Chsterol c + Sulfate  (cytosol)
   Genes: STS

53. Steryl-Sulfatase (RE1135C)
   H2O + Pregnenolone sulfate <=> H+ + Sulfate + Prgnlone c  (cytosol)
   Genes: STS

54. 3 Beta-Hydroxysteroid Dehydrogenase/Delta 5->4-Isomerase Type I (HSD3B11), EC 5.3.3.1
   NAD+ + Prgnlone c => H+ + NADH + Prgstrn c  (cytosol)
   Genes: HSD3B1

55. Steroid Sulfotransferase (PRGNLONESULT), EC 2.8.2.2
   3'-Phosphoadenylyl sulfate + Prgnlone c => H+ + Adenosine 3',5'-bisphosphate + Pregnenolone sulfate  (cytosol)
   Genes: SULT2A1 or SULT2B1 or SULT1A3

56. Formation of 21-Hydroxypregnenolone (21HPRGNLONE)
   O2 + H+ + NADPH + Prgnlone c => H2O + NADP+ + 21-Hydroxypregnenolone  (cytosol)
   Genes: CYP21A2

57. Dehydroepiandrosterone Sulfotransferase (DHEASULT), EC 2.8.2.15, 2.8.2.2
   3'-Phosphoadenylyl sulfate + Dehydroepiandrosterone => H+ + Adenosine 3',5'-bisphosphate + Dehydroepiandrosterone sulfate  (cytosol)
   Genes: SULT1E1 or SULT2A1 or SULT1A3

58. Steryl-Sulfatase (STS1), EC 3.1.6.2
   H2O + Dehydroepiandrosterone sulfate => H+ + Dehydroepiandrosterone + Sulfate  (cytosol)
   Genes: STS

59. Estrogen Sulfotransferase (ESTSULT), EC 2.8.2.4
   3'-Phosphoadenylyl sulfate + Estrone cytosol => H+ + Adenosine 3',5'-bisphosphate + Estrone 3-sulfate  (cytosol)
   Genes: SULT1E1 or SULT1A1 or SULT1A1 or SULT1A1 or SULT1A1 or SULT1A1 or SULT1A3

60. Steryl-Sulfatase (STS2), EC 3.1.6.2
   H2O + Estrone 3-sulfate => H+ + Estrone cytosol + Sulfate  (cytosol)
   Genes: STS

61. Testicular 17-Beta-Hydroxysteroid Dehydrogenase (HSD17B1), EC 1.1.1.51, 1.1.1.62
   H+ + NADPH + Estrone cytosol <=> NADP+ + Estradiol c  (cytosol)
   Genes: HSD17B1 or HSD17B8